28129.60 (emmamglass/PATHGENN): Biotin metabolism
Organism: Prevotella denticola
3 reactions and 2 genes.
The model file names no subsystems; reactions are grouped by the subsystem or pathway that their identifiers have in BiGG, VMH, KEGG or MetaCyc, so a group may be only a fragment of its pathway.
The model names genes by KEGG entries, such as pdn:HMPREF9137_1409. These are probably homologs, not this organism's own genes.

- Pimeloyl-CoA + L-Alanine + H+ <-> 8-Amino-7-oxononanoate + CoA + CO2 in the cytosol. 6-Carboxyhexanoyl-Coa:L-Alanine C-Carboxyhexanoyltransferase (Decarboxylating) (EC 2.3.1.47), encoded by pdn:HMPREF9137_1409.
- BIOT + ATP -> Biotinyl-5-AMP + PPi in the cytosol. Biotin:CoA ligase (AMP-forming) (EC 6.2.1.11, 6.3.4.10, 6.3.4.11), encoded by pdn:HMPREF9137_0219.
- Apo-[carboxylase] + Biotinyl-5-AMP <-> Holo-[carboxylase] + AMP + 2 H+ in the cytosol. Biotinyl-5'-AMP:apo-[carboxylase] ligase (AMP-forming) (EC 6.3.4.10, 6.3.4.11, 6.3.4.15), encoded by pdn:HMPREF9137_0219.

Genes: pdn:HMPREF9137_1409, pdn:HMPREF9137_0219